A KEGG organism pathway
Organism: Sinorhizobium sojae (Prokaryotes > Bacteria > Alphaproteobacteria > Sinorhizobium)
The steps and any description are KEGG's general ones. This genome's genes are matched to them by orthology.

Reaction sequence 1:
1) IMP => Xanthosine 5'-phosphate. IMP + NAD+ + H2O <=> Xanthosine 5'-phosphate + NADH + H+ (R01130, EC 1.1.1.205). Catalysed by IMP dehydrogenase: SJ05684_c03660.
2) Xanthosine 5'-phosphate => GMP. ATP + Xanthosine 5'-phosphate + Ammonia <=> AMP + Diphosphate + GMP (R01230, EC 6.3.5.2). Catalysed by GMP synthase (glutamine-hydrolysing): SJ05684_c31550, SJ05684_c36490. Alternatively: ATP + Xanthosine 5'-phosphate + L-Glutamine + H2O <=> AMP + Diphosphate + GMP + L-Glutamate (R01231, EC 6.3.5.2). Catalysed by GMP synthase (glutamine-hydrolysing): SJ05684_c31550, SJ05684_c36490.
3) GMP <=> GDP. ATP + GMP <=> ADP + GDP (R00332, EC 2.7.4.8). Catalysed by guanylate kinase: SJ05684_c07910.
4) GDP <=> GTP. ATP + GDP <=> ADP + GTP (R00330, EC 2.7.4.6). Catalysed by nucleoside-diphosphate kinase: SJ05684_c08080.

Reaction sequence 2:
1) UMP <=> UDP. ATP + UMP <=> ADP + UDP (R00158, EC 2.7.4.22). Catalysed by uridylate kinase: SJ05684_c13410.
2) UDP <=> UTP. ATP + UDP <=> ADP + UTP (R00156, EC 2.7.4.6). Catalysed by nucleoside-diphosphate kinase: SJ05684_c08080.
3) UTP => CTP. ATP + UTP + Ammonia <=> ADP + Orthophosphate + CTP (R00571, EC 6.3.4.2). Catalysed by CTP synthase: SJ05684_c12830. Alternatively: ATP + UTP + L-Glutamine + H2O <=> ADP + Orthophosphate + CTP + L-Glutamate (R00573, EC 6.3.4.2). Catalysed by CTP synthase: SJ05684_c12830.
4) CTP <=> CDP. ATP + CDP <=> ADP + CTP (R00570, EC 2.7.4.6). Catalysed by nucleoside-diphosphate kinase: SJ05684_c08080.

Reaction sequence 3 (genes listed for only part of it):
1) AMP => IMP. Reaction R00181. No gene is listed for this step.
2) IMP => Inosine. IMP + H2O <=> Inosine + Orthophosphate (R01126, EC 3.1.3.5). Catalysed by 5'/3'-nucleotidase: SJ05684_c13810; 5'-nucleotidase / UDP-sugar diphosphatase: SJ05684_c28250.
3) From the substrate of step 1: AMP => Adenosine. AMP + H2O <=> Adenosine + Orthophosphate (R00183, EC 3.1.3.5). Catalysed by 5'/3'-nucleotidase: SJ05684_c13810; 5'-nucleotidase / UDP-sugar diphosphatase: SJ05684_c28250.
4) Adenosine => Inosine. Adenosine + H2O <=> Inosine + Ammonia (R01560, EC 3.5.4.4). Catalysed by adenosine deaminase: SJ05684_c35010; purine-nucleoside/S-methyl-5'-thioadenosine phosphorylase / adenosine deaminase: SJ05684_c23850.
5) Inosine <=> Hypoxanthine. Inosine + Orthophosphate <=> Hypoxanthine + alpha-D-Ribose 1-phosphate (R01863, EC 2.4.2.1). Catalysed by purine-nucleoside phosphorylase: SJ05684_c34710; purine-nucleoside/S-methyl-5'-thioadenosine phosphorylase / adenosine deaminase: SJ05684_c23850.
6) Hypoxanthine => Xanthine. Hypoxanthine + NAD+ + H2O <=> Xanthine + NADH + H+ (R01768, EC 1.17.1.4). Catalysed by xanthine dehydrogenase YagR molybdenum-binding subunit: SJ05684_b42090; xanthine dehydrogenase YagS FAD-binding subunit: SJ05684_b42100; xanthine dehydrogenase small subunit: SJ05684_b46640, SJ05684_c24670; xanthine dehydrogenase large subunit: SJ05684_b46650, SJ05684_c24680; xanthine dehydrogenase YagT iron-sulfur-binding subunit: SJ05684_b42110.
7) Xanthine => Urate. Xanthine + NAD+ + H2O <=> Urate + NADH + H+ (R02103, EC 1.17.1.4). Catalysed by xanthine dehydrogenase YagR molybdenum-binding subunit: SJ05684_b42090; xanthine dehydrogenase YagS FAD-binding subunit: SJ05684_b42100; xanthine dehydrogenase small subunit: SJ05684_b46640, SJ05684_c24670; xanthine dehydrogenase large subunit: SJ05684_b46650, SJ05684_c24680; xanthine dehydrogenase YagT iron-sulfur-binding subunit: SJ05684_b42110.

Reaction sequence 4:
1) IMP => N6-(1,2-Dicarboxyethyl)-AMP. GTP + IMP + L-Aspartate <=> GDP + Orthophosphate + N6-(1,2-Dicarboxyethyl)-AMP (R01135, EC 6.3.4.4). Catalysed by adenylosuccinate synthase: SJ05684_c27410.
2) N6-(1,2-Dicarboxyethyl)-AMP => AMP. N6-(1,2-Dicarboxyethyl)-AMP <=> Fumarate + AMP (R01083, EC 4.3.2.2). Catalysed by adenylosuccinate lyase: SJ05684_c16400.
3) AMP <=> ADP. ATP + AMP <=> 2 ADP (R00127, EC 2.7.4.3). Catalysed by adenylate kinase: SJ05684_c11950.
4) ADP <=> ATP. ATP + NDP <=> ADP + Nucleoside triphosphate (R00331, EC 2.7.4.6). Catalysed by nucleoside-diphosphate kinase: SJ05684_c08080.

Reaction sequence 5:
1) GMP => Guanosine. GMP + H2O <=> Guanosine + Orthophosphate (R01227, EC 3.1.3.5). Catalysed by 5'/3'-nucleotidase: SJ05684_c13810; 5'-nucleotidase / UDP-sugar diphosphatase: SJ05684_c28250.
2) Guanosine <=> Guanine. Guanosine + Orthophosphate <=> Guanine + alpha-D-Ribose 1-phosphate (R02147, EC 2.4.2.1). Catalysed by purine-nucleoside phosphorylase: SJ05684_c34710; purine-nucleoside/S-methyl-5'-thioadenosine phosphorylase / adenosine deaminase: SJ05684_c23850.
3) Guanine => Xanthine. Guanine + H2O <=> Xanthine + Ammonia (R01676, EC 3.5.4.3). Catalysed by guanine deaminase: SJ05684_b46870, SJ05684_c24710.
4) Xanthine => Urate. Reaction R02103 (SJ05684_b42090, SJ05684_b42100, SJ05684_b46640, SJ05684_c24670, SJ05684_b46650, SJ05684_c24680, SJ05684_b42110), as in step 7 of reaction sequence 3.

Reaction sequence 6:
1) ADP => dADP. dADP + Thioredoxin disulfide + H2O <=> Thioredoxin + ADP (R02017, EC 1.17.4.1). Catalysed by ribonucleoside-diphosphate reductase alpha chain: SJ05684_c15770.
2) dADP <=> dATP. ATP + dADP <=> ADP + dATP (R01137, EC 2.7.4.6). Catalysed by nucleoside-diphosphate kinase: SJ05684_c08080.
3) New starting compound: GDP => dGDP. dGDP + Thioredoxin disulfide + H2O <=> GDP + Thioredoxin (R02019, EC 1.17.4.1). Catalysed by ribonucleoside-diphosphate reductase alpha chain: SJ05684_c15770.
4) dGDP <=> dGTP. ATP + dGDP <=> ADP + dGTP (R01857, EC 2.7.4.6). Catalysed by nucleoside-diphosphate kinase: SJ05684_c08080.
5) New starting compound: CDP => dCDP. dCDP + Thioredoxin disulfide + H2O <=> Thioredoxin + CDP (R02024, EC 1.17.4.1). Catalysed by ribonucleoside-diphosphate reductase alpha chain: SJ05684_c15770.
6) dCDP <=> dCTP. ATP + dCDP <=> ADP + dCTP (R02326, EC 2.7.4.6). Catalysed by nucleoside-diphosphate kinase: SJ05684_c08080.
7) New starting compound: UDP <=> dUDP. dUDP + Thioredoxin disulfide + H2O <=> Thioredoxin + UDP (R02018, EC 1.17.4.1). Catalysed by ribonucleoside-diphosphate reductase alpha chain: SJ05684_c15770.
8) dUDP <=> dUTP. ATP + dUDP <=> ADP + dUTP (R02331, EC 2.7.4.6). Catalysed by nucleoside-diphosphate kinase: SJ05684_c08080.

Reaction sequence 7:
1) UDP <=> dUDP. Reaction R02018 (SJ05684_c15770), as in step 7 of reaction sequence 6.
2) dUDP <=> dUTP. Reaction R02331 (SJ05684_c08080), as in step 8 of reaction sequence 6.
3) dUTP => dUMP. dUTP + H2O <=> dUMP + Diphosphate (R02100, EC 3.6.1.23). Catalysed by dUTP diphosphatase: SJ05684_c36830.
4) dUMP => dTMP. dUMP + 5,10-Methylenetetrahydrofolate <=> Dihydrofolate + dTMP (R02101, EC 2.1.1.45). Catalysed by thymidylate synthase: SJ05684_c22100.
5) dTMP => dTDP. ATP + dTMP <=> ADP + dTDP (R02094, EC 2.7.4.9). Catalysed by dTMP kinase: SJ05684_c15140.
6) dTDP <=> dTTP. ATP + dTDP <=> ADP + dTTP (R02093, EC 2.7.4.6). Catalysed by nucleoside-diphosphate kinase: SJ05684_c08080.

Further reactions:
* AMP => Adenine. AMP + H2O <=> Adenine + D-Ribose 5-phosphate (R00182, EC 3.2.2.4). Catalysed by AMP nucleosidase: SJ05684_c06760.
* Adenine <=> AMP. AMP + Diphosphate <=> Adenine + 5-Phospho-alpha-D-ribose 1-diphosphate (R00190, EC 2.4.2.7). Catalysed by adenine phosphoribosyltransferase: SJ05684_c24090.
* Adenine => Hypoxanthine. Adenine + H2O <=> Hypoxanthine + Ammonia (R01244, EC 3.5.4.2). Catalysed by adenine deaminase: SJ05684_c24520.
* Hypoxanthine => IMP. IMP + Diphosphate <=> Hypoxanthine + 5-Phospho-alpha-D-ribose 1-diphosphate (R01132, EC 2.4.2.8). Catalysed by hypoxanthine phosphoribosyltransferase: SJ05684_c26700.
* dGTP => Deoxyguanosine. dGTP + H2O <=> Deoxyguanosine + Triphosphate (R01856, EC 3.1.5.1). Catalysed by dGTPase: SJ05684_c13690.
* dGMP => Deoxyguanosine. dGMP + H2O <=> Deoxyguanosine + Orthophosphate (R01968, EC 3.1.3.5, 3.1.3.89). Catalysed by 5'/3'-nucleotidase: SJ05684_c13810; 5'-nucleotidase: SJ05684_c07470; 5'-nucleotidase / UDP-sugar diphosphatase: SJ05684_c28250.
* Deoxyguanosine <=> Guanine. Deoxyguanosine + Orthophosphate <=> Guanine + 2-Deoxy-D-ribose 1-phosphate (R01969, EC 2.4.2.1). Catalysed by purine-nucleoside phosphorylase: SJ05684_c34710.
* Guanine => GMP. GMP + Diphosphate <=> Guanine + 5-Phospho-alpha-D-ribose 1-diphosphate (R01229, EC 2.4.2.22, 2.4.2.8). Catalysed by hypoxanthine phosphoribosyltransferase: SJ05684_c26700; xanthine phosphoribosyltransferase: SJ05684_c14780.
* dGMP <=> dGDP. ATP + dGMP <=> ADP + dGDP (R02090, EC 2.7.4.8). Catalysed by guanylate kinase: SJ05684_c07910.
* Cytosine => Uracil. Cytosine + H2O <=> Uracil + Ammonia (R00974, EC 3.5.4.1). Catalysed by cytosine/creatinine deaminase: SJ05684_b56550.
* Uracil => UMP. UMP + Diphosphate <=> Uracil + 5-Phospho-alpha-D-ribose 1-diphosphate (R00966, EC 2.4.2.9). Catalysed by uracil phosphoribosyltransferase: SJ05684_c34740.
* UMP => Uridine. UMP + H2O <=> Uridine + Orthophosphate (R00963, EC 3.1.3.5). Catalysed by 5'/3'-nucleotidase: SJ05684_c13810; 5'-nucleotidase / UDP-sugar diphosphatase: SJ05684_c28250.
* CMP => Cytidine. CMP + H2O <=> Cytidine + Orthophosphate (R00511, EC 3.1.3.5). Catalysed by 5'/3'-nucleotidase: SJ05684_c13810; 5'-nucleotidase / UDP-sugar diphosphatase: SJ05684_c28250.
* CMP <=> CDP. ATP + CMP <=> ADP + CDP (R00512, EC 2.7.4.25). Catalysed by CMP/dCMP kinase: SJ05684_c35910.
* Cytidine => Uridine. Cytidine + H2O <=> Uridine + Ammonia (R01878, EC 3.5.4.5). Catalysed by cytidine deaminase: SJ05684_c34700.
* dUMP => dUDP. ATP + dUMP <=> ADP + dUDP (R02098, EC 2.7.4.9). Catalysed by dTMP kinase: SJ05684_c15140.
* dUMP => Deoxyuridine. dUMP + H2O <=> Deoxyuridine + Orthophosphate (R02102, EC 3.1.3.5, 3.1.3.89). Catalysed by 5'/3'-nucleotidase: SJ05684_c13810; 5'-nucleotidase: SJ05684_c07470; 5'-nucleotidase / UDP-sugar diphosphatase: SJ05684_c28250.
* Deoxyuridine => dUMP. ATP + Deoxyuridine <=> ADP + dUMP (R02099, EC 2.7.1.21). Catalysed by thymidine kinase: SJ05684_c24440.
* dCMP => Deoxycytidine. dCMP + H2O <=> Deoxycytidine + Orthophosphate (R01664, EC 3.1.3.5, 3.1.3.89). Catalysed by 5'/3'-nucleotidase: SJ05684_c13810; 5'-nucleotidase: SJ05684_c07470; 5'-nucleotidase / UDP-sugar diphosphatase: SJ05684_c28250.
* dCMP <=> dCDP. ATP + dCMP <=> ADP + dCDP (R01665, EC 2.7.4.25). Catalysed by CMP/dCMP kinase: SJ05684_c35910.
* Deoxycytidine => Deoxyuridine. Deoxycytidine + H2O <=> Deoxyuridine + Ammonia (R02485, EC 3.5.4.5). Catalysed by cytidine deaminase: SJ05684_c34700.
* dCTP => dUTP. dCTP + H2O <=> dUTP + Ammonia (R02325, EC 3.5.4.13). Catalysed by dCTP deaminase: SJ05684_c01320.
* dTMP => Thymidine. dTMP + H2O <=> Thymidine + Orthophosphate (R01569, EC 3.1.3.5, 3.1.3.89). Catalysed by 5'/3'-nucleotidase: SJ05684_c13810; 5'-nucleotidase: SJ05684_c07470; 5'-nucleotidase / UDP-sugar diphosphatase: SJ05684_c28250.
* Thymidine => dTMP. ATP + Thymidine <=> ADP + dTMP (R01567, EC 2.7.1.21). Catalysed by thymidine kinase: SJ05684_c24440.
* Thymidine <=> Thymine. Thymidine + Orthophosphate <=> Thymine + 2-Deoxy-D-ribose 1-phosphate (R01570, EC 2.4.2.4). Catalysed by thymidine phosphorylase: SJ05684_c34720.
* dTTP => dTMP. dTTP + H2O <=> dTMP + Diphosphate (R11323, EC 3.6.1.9, 3.6.1.-). Catalysed by nucleoside triphosphate diphosphatase: SJ05684_c13110; nucleoside triphosphate pyrophosphatase: SJ05684_c02120, SJ05684_c33700.
* Adenosine <=> Adenine. Adenosine + Orthophosphate <=> Adenine + alpha-D-Ribose 1-phosphate (R01561, EC 2.4.2.1). Catalysed by purine-nucleoside phosphorylase: SJ05684_c34710; purine-nucleoside/S-methyl-5'-thioadenosine phosphorylase / adenosine deaminase: SJ05684_c23850.
* Xanthine => Xanthosine 5'-phosphate. Xanthosine 5'-phosphate + Diphosphate <=> Xanthine + 5-Phospho-alpha-D-ribose 1-diphosphate (R02142, EC 2.4.2.22, 2.4.2.8). Catalysed by hypoxanthine phosphoribosyltransferase: SJ05684_c26700; xanthine phosphoribosyltransferase: SJ05684_c14780.
* Xanthosine 5'-phosphate => Xanthosine. Xanthosine 5'-phosphate + H2O <=> Xanthosine + Orthophosphate (R02719, EC 3.1.3.5). Catalysed by 5'/3'-nucleotidase: SJ05684_c13810; 5'-nucleotidase / UDP-sugar diphosphatase: SJ05684_c28250.
* Xanthosine <=> Xanthine. Xanthosine + Orthophosphate <=> Xanthine + alpha-D-Ribose 1-phosphate (R02297, EC 2.4.2.1). Catalysed by purine-nucleoside phosphorylase: SJ05684_c34710.
* ATP => AMP. ATP + H2O <=> AMP + Diphosphate (R00087, EC 3.6.1.9). Catalysed by nucleoside triphosphate diphosphatase: SJ05684_c13110.
* GTP => GMP. GTP + H2O <=> GMP + Diphosphate (R00426, EC 3.6.1.9). Catalysed by nucleoside triphosphate diphosphatase: SJ05684_c13110.
* UTP => UMP. UTP + H2O <=> UMP + Diphosphate (R00662, EC 3.6.1.9, 3.6.1.-). Catalysed by nucleoside triphosphate diphosphatase: SJ05684_c13110; nucleoside triphosphate pyrophosphatase: SJ05684_c02120, SJ05684_c33700.
* CTP => CMP. CTP + H2O <=> CMP + Diphosphate (R00515, EC 3.6.1.9, 3.6.1.-). Catalysed by nucleoside triphosphate diphosphatase: SJ05684_c13110; nucleoside triphosphate pyrophosphatase: SJ05684_c02120, SJ05684_c33700.
* XTP => Xanthosine 5'-phosphate. XTP + H2O <=> Xanthosine 5'-phosphate + Diphosphate (R02720, EC 3.6.1.66). Catalysed by XTP/dITP diphosphohydrolase: SJ05684_c00070.
* dIDP <=> dITP. ATP + dIDP <=> ADP + dITP (R03530, EC 2.7.4.6). Catalysed by nucleoside-diphosphate kinase: SJ05684_c08080.
* dITP => 2'-Deoxyinosine 5'-phosphate. dITP + H2O <=> 2'-Deoxyinosine 5'-phosphate + Diphosphate (R03531, EC 3.6.1.66). Catalysed by XTP/dITP diphosphohydrolase: SJ05684_c00070.
* 2'-Deoxyinosine 5'-phosphate => Deoxyinosine. 2'-Deoxyinosine 5'-phosphate + H2O <=> Deoxyinosine + Orthophosphate (R12958, EC 3.1.3.5, 3.1.3.89). Catalysed by 5'/3'-nucleotidase: SJ05684_c13810; 5'-nucleotidase: SJ05684_c07470; 5'-nucleotidase / UDP-sugar diphosphatase: SJ05684_c28250.
* Deoxyinosine <=> Hypoxanthine. Deoxyinosine + Orthophosphate <=> Hypoxanthine + 2-Deoxy-D-ribose 1-phosphate (R02748, EC 2.4.2.1). Catalysed by purine-nucleoside phosphorylase: SJ05684_c34710.
* IDP <=> ITP. ATP + IDP <=> ADP + ITP (R00722, EC 2.7.4.6). Catalysed by nucleoside-diphosphate kinase: SJ05684_c08080.
* dAMP <=> dADP. ATP + dAMP <=> ADP + dADP (R01547, EC 2.7.4.3). Catalysed by adenylate kinase: SJ05684_c11950.
* dAMP => Deoxyadenosine. dAMP + H2O <=> Deoxyadenosine + Orthophosphate (R02088, EC 3.1.3.5, 3.1.3.89). Catalysed by 5'/3'-nucleotidase: SJ05684_c13810; 5'-nucleotidase: SJ05684_c07470; 5'-nucleotidase / UDP-sugar diphosphatase: SJ05684_c28250.
* Deoxyadenosine => Deoxyinosine. Deoxyadenosine + H2O <=> Deoxyinosine + Ammonia (R02556, EC 3.5.4.4). Catalysed by adenosine deaminase: SJ05684_c35010.
* Deoxyadenosine <=> Adenine. Deoxyadenosine + Orthophosphate <=> Adenine + 2-Deoxy-D-ribose 1-phosphate (R02557, EC 2.4.2.1). Catalysed by purine-nucleoside phosphorylase: SJ05684_c34710.

This pathway is Nucleotide metabolism - Sinorhizobium sojae.
KEGG pathway esj01232
Class: Pathway map

Modules complete in this genome:
* Adenine ribonucleotide biosynthesis, IMP => ADP,ATP (M00049)
* Guanine ribonucleotide biosynthesis, IMP => GDP,GTP (M00050)
* Pyrimidine ribonucleotide biosynthesis, UMP => UDP/UTP,CDP/CTP (M00052)
* Guanine ribonucleotide degradation, GMP => Urate (M00959)
* Adenine ribonucleotide degradation, AMP => Urate (M00958)
